Gut microbiome atlas model msp_0733: Propanoate metabolism
Organism: Roseburia sp. CAG:471 (metagenomic species pangenome msp_0733)
7 reactions.
The model file names no subsystems; reactions are grouped by the subsystem or pathway that their identifiers have in BiGG, VMH, KEGG or MetaCyc, so a group may be only a fragment of its pathway.

reaction | equation | compartment | EC | gene rule | PMID
2-Hydroxybutyrate:NAD+ oxidoreductase | NADH + H+ + 2-Oxobutyrate -> NAD + 2-Hydroxybutyrate | cytosol | 1.1.1.27 | - | -
Glycerone-phosphate phospho-lyase | Glycerone-phosphate -> Phosphate + H+ + 2-Oxopropanal | cytosol | 4.2.3.3 | - | -
Propane-1,2-diol:NAD+ oxidoreductase | NADH + H+ + L-Lactaldehyde -> NAD + 1,2-Propanediol | cytosol | 1.1.1.77 | - | -
Acetyl-CoA:formate C-acetyltransferase | CoA + 2-Oxobutyrate -> Formate + Propionyl-CoA | cytosol | 2.3.1.54 | - | -
acetyl-CoA:phosphate acetyltransferase | Phosphate + H+ + Propionyl-CoA <-> CoA + Propionyl phosphate | cytosol | 2.3.1.8 | - | -
ATP:acetate phosphotransferase | ADP + Propionyl phosphate -> ATP + H+ + Propionate | cytosol | 2.7.2.1, 2.7.2.15 | - | -
Propanoyl-CoA:(acceptor) 2,3-oxidoreductase | Propionyl-CoA + Electron-transferring flavoprotein <-> Acrylyl-CoA + Reduced electron-transferring flavoprotein | cytosol | 1.3.99.3 | - | -